A KEGG organism pathway
Organism: Ruegeria sp. AD91A (Prokaryotes > Bacteria > Alphaproteobacteria > Ruegeria)
Genes are placed on KEGG's reference pathway by orthology. The organism may not use every step.

Reaction sequence 1
Step 1: L-Histidine => Urocanate. L-Histidine <=> Urocanate + Ammonia (R01168, EC 4.3.1.3). Catalysed by histidine ammonia-lyase: hutH (D1823_19355).
Step 2: Urocanate => 4-Imidazolone-5-propanoate. 4-Imidazolone-5-propanoate <=> Urocanate + H2O (R02914, EC 4.2.1.49). Catalysed by urocanate hydratase: D1823_19365.
Step 3: 4-Imidazolone-5-propanoate => N-Formimino-L-glutamate. 4-Imidazolone-5-propanoate + H2O <=> N-Formimino-L-glutamate (R02288, EC 3.5.2.7). Catalysed by imidazolonepropionase: D1823_19350.
Step 4: N-Formimino-L-glutamate => N-Formyl-L-glutamate. N-Formimino-L-glutamate + H2O <=> N-Formyl-L-glutamate + Ammonia (R02286, EC 3.5.3.13). Catalysed by formimidoylglutamate deiminase: D1823_19345.
Step 5: N-Formyl-L-glutamate => L-Glutamate. N-Formyl-L-glutamate + H2O <=> Formate + L-Glutamate (R00525, EC 3.5.1.68). Catalysed by N-formylglutamate deformylase: hutG (D1823_19360).

Reaction sequence 2 (genes listed for only part of it)
Step 1: 5-Phospho-alpha-D-ribose 1-diphosphate <=> 1-(5-Phospho-D-ribosyl)-ATP. 1-(5-Phospho-D-ribosyl)-ATP + Diphosphate <=> ATP + 5-Phospho-alpha-D-ribose 1-diphosphate (R01071, EC 2.4.2.17). Catalysed by ATP phosphoribosyltransferase: D1823_19050; ATP phosphoribosyltransferase regulatory subunit: D1823_19045.
Step 2: 1-(5-Phospho-D-ribosyl)-ATP => Phosphoribosyl-AMP. 1-(5-Phospho-D-ribosyl)-ATP + H2O <=> Phosphoribosyl-AMP + Diphosphate (R04035, EC 3.6.1.31). Catalysed by phosphoribosyl-ATP pyrophosphohydrolase: D1823_01545.
Step 3: Phosphoribosyl-AMP => 5-(5-Phospho-D-ribosylaminoformimino)-1-(5-phosphoribosyl)-imidazole-4-carboxamide. Phosphoribosyl-AMP + H2O <=> 5-(5-Phospho-D-ribosylaminoformimino)-1-(5-phosphoribosyl)-imidazole-4-carboxamide (R04037, EC 3.5.4.19). Catalysed by phosphoribosyl-AMP cyclohydrolase: D1823_05655.
Step 4: 5-(5-Phospho-D-ribosylaminoformimino)-1-(5-phosphoribosyl)-imidazole-4-carboxamide <=> N-(5'-Phospho-D-1'-ribulosylformimino)-5-amino-1-(5''-phospho-D-ribosyl)-4-imidazolecarboxamide (R04640, EC 5.3.1.16). Catalysed by phosphoribosylformimino-5-aminoimidazole carboxamide ribotide isomerase: hisA (D1823_01570), D1823_03360.
Step 5: N-(5'-Phospho-D-1'-ribulosylformimino)-5-amino-1-(5''-phospho-D-ribosyl)-4-imidazolecarboxamide => D-erythro-1-(Imidazol-4-yl)glycerol 3-phosphate. N-(5'-Phospho-D-1'-ribulosylformimino)-5-amino-1-(5''-phospho-D-ribosyl)-4-imidazolecarboxamide + L-Glutamine <=> D-erythro-1-(Imidazol-4-yl)glycerol 3-phosphate + 1-(5'-Phosphoribosyl)-5-amino-4-imidazolecarboxamide + L-Glutamate (R04558, EC 4.3.2.10). Catalysed by imidazole glycerol-phosphate synthase subunit HisF: hisF (D1823_01550); imidazole glycerol-phosphate synthase subunit HisH: hisH (D1823_01580).
Step 6: D-erythro-1-(Imidazol-4-yl)glycerol 3-phosphate => 3-(Imidazol-4-yl)-2-oxopropyl phosphate. D-erythro-1-(Imidazol-4-yl)glycerol 3-phosphate <=> 3-(Imidazol-4-yl)-2-oxopropyl phosphate + H2O (R03457, EC 4.2.1.19). Catalysed by imidazoleglycerol-phosphate dehydratase: hisB (D1823_01585).
Step 7: 3-(Imidazol-4-yl)-2-oxopropyl phosphate <=> L-Histidinol phosphate. L-Histidinol phosphate + 2-Oxoglutarate <=> 3-(Imidazol-4-yl)-2-oxopropyl phosphate + L-Glutamate (R03243, EC 2.6.1.9). Catalysed by histidinol-phosphate aminotransferase: D1823_21265, D1823_09450, D1823_18240.
Step 8: L-Histidinol phosphate => L-Histidinol. Reaction R03013. No gene is listed for this step.
Step 9: L-Histidinol => L-Histidinal. L-Histidinol + NAD+ <=> L-Histidinal + NADH + H+ (R03012, EC 1.1.1.23). Catalysed by histidinol dehydrogenase: hisD (D1823_00845).
Step 10: L-Histidinal => L-Histidine. L-Histidinal + H2O + NAD+ <=> L-Histidine + NADH + H+ (R01163, EC 1.1.1.23). Catalysed by histidinol dehydrogenase: hisD.

Further reactions
* Imidazole-4-acetaldehyde => Imidazole-4-acetate. Imidazole-4-acetaldehyde + NAD+ + H2O <=> Imidazole-4-acetate + NADH + H+ (R04065, EC 1.2.1.3). Catalysed by aldehyde dehydrogenase (NAD+): D1823_16210, D1823_16370, D1823_15940.
* N-Methylhistamine => Methylimidazole acetaldehyde. N-Methylhistamine + H2O + Oxygen <=> Methylimidazole acetaldehyde + Ammonia + Hydrogen peroxide (R04674, EC 1.4.3.4). Catalysed by monoamine oxidase: D1823_02705.

Name of this pathway: Histidine metabolism - Ruegeria sp. AD91A
KEGG pathway rua00340
Class: Metabolism > Amino acid metabolism

Modules complete in this genome
* Histidine degradation, histidine => N-formiminoglutamate => glutamate (M00045)
